One subsystem of KBase model GCF_000007565.2, a genome-scale metabolic model of Pseudomonas putida KT2440: 13 reactions and 29 genes.
The model file names no subsystems; reactions are grouped by the subsystem or pathway that their identifiers have in BiGG, VMH, KEGG or MetaCyc, so a group may be only a fragment of its pathway.

reaction | equation | compartment | EC | gene rule | PMID
hydrogenase (ubiquinone-8: 2 protons) | 2 H+ [cytosol] + H2 [cytosol] + Ubiquinone-8 [cytosol] → 2 H+ [extracellular space] + Ubiquinol-8 [cytosol] | several | 1.18.99.1 | PP_4651 | -
succinate dehyrdogenase | FADH2 + Ubiquinone-8 → FAD + H+ + Ubiquinol-8 | cytosol | - | (PP_4190 and PP_4191) or PP_4193 or PP_4192 | -
quinone reductase | NADH + H+ + 2-Demethylmenaquinone 8 → NAD + 2-Demethylmenaquinol 8 | cytosol | 1.6.5.2, 1.6.5.3 | PP_0626 and PP_2867 | -
Glucose dehydrogenase (ubiquinone-8 as acceptor) | H2O [cytosol] + D-Glucose [cytosol] + Ubiquinone-8 [extracellular space] → H+ [cytosol] + GLCN [cytosol] + Ubiquinol-8 [extracellular space] | several | - | PP_2198 or PP_1444 | -
NAD(P) transhydrogenase | NADH [cytosol] + NADP [cytosol] + 2 H+ [extracellular space] ⇌ NAD [cytosol] + NADPH [cytosol] + 2 H+ [cytosol] | several | 1.6.1.1 | (PP_5747 and PP_0155 and PP_0156) or PP_2151 | -
lactate oxidation | L-Lactate + Ubiquinone-8 → Pyruvate + Ubiquinol-8 | cytosol | 1.1.2.3 | PP_4736 | -
formate dehydrogenase (quinone-8: 2 protons) | Formate [cytosol] + 3 H+ [cytosol] + Ubiquinone-8 [cytosol] → CO2 [cytosol] + 2 H+ [extracellular space] + Ubiquinol-8 [cytosol] | several | 1.2.2.1 | PP_0490 and PP_0491 and PP_0489 | -
Nitrate reductase (Ubiquinol-8) | 2 H+ [cytosol] + Nitrate [cytosol] + Ubiquinol-8 [cytosol] → H2O [cytosol] + 2 H+ [extracellular space] + Nitrite [cytosol] + Ubiquinone-8 [cytosol] | several | 1.7.99.4 | PP_1703 | -
Nitrate reductase (Menaquinol-8) | 2 H+ [cytosol] + Nitrate [cytosol] + Menaquinol 8 [cytosol] ⇌ H2O [cytosol] + 2 H+ [extracellular space] + Nitrite [cytosol] + Menaquinone 8 [cytosol] | several | - | (PP_3175 and PP_1705) or PP_1703 | -
NADH dehydrogenase (menaquinone-8 & 0 protons) | NADH + H+ + Menaquinone 8 → NAD + Menaquinol 8 | cytosol | 1.6.5.3 | PP_0626 and PP_2867 | -
cytochrome oxidase bd (menaquinol-8: 2 protons) | 0.5 O2 [cytosol] + 2 H+ [cytosol] + Menaquinol 8 [cytosol] → H2O [cytosol] + 2 H+ [extracellular space] + Menaquinone 8 [cytosol] | several | - | PP_1318 or PP_0812 or PP_4651 or PP_1317 or PP_0814 or (PP_4650 and PP_3338) or PP_4193 or PP_0815 or PP_0813 | -
glycerol-3-phosphate dehydrogenase (menaquinone-8) | Glycerol-3-phosphate + Menaquinone 8 → Glycerone-phosphate + Menaquinol 8 | cytosol | 1.1.99.5 | PP_1073 | -
L-Lactate dehydrogenase (menaquinone) | L-Lactate + Menaquinone 8 → Pyruvate + Menaquinol 8 | cytosol | 1.1.2.3 | PP_4736 | -

Genes: PP_4651, PP_4190, PP_4191, PP_4193, PP_4192, PP_0626, PP_2867, PP_2198, PP_1444, PP_5747, PP_0155, PP_0156, PP_2151, PP_4736, PP_0490, PP_0491, PP_0489, PP_1073, PP_3175, PP_1705, PP_1703, PP_1318, PP_0812, PP_1317, PP_0814, PP_4650, PP_3338, PP_0815, PP_0813

Subsystem: Oxidative Phosphorylation